One subsystem of B_ovatus (behzadk/ParaGEM), a genome-scale metabolic model of an organism or community that the file does not name: 14 reactions and 13 genes.
The model file names no subsystems; reactions are grouped by the subsystem or pathway that their identifiers have in BiGG, VMH, KEGG or MetaCyc, so a group may be only a fragment of its pathway.

- D-Glucose 6-phosphate + Nicotinamide adenine dinucleotide phosphate ⇌ 6-phospho-D-glucono-1,5-lactone + H+ + Nicotinamide adenine dinucleotide phosphate - reduced in the cytosol. Glucose 6-phosphate dehydrogenase (EC 1.1.1.49), encoded by EDO13746_1.
- 6-phospho-D-glucono-1,5-lactone + H2O → 6-Phospho-D-gluconate + H+ in the cytosol. 6-phosphogluconolactonase (EC 3.1.1.31), encoded by EDO09367_1 or EDO13745_1.
- 6-Phospho-D-gluconate → 2-Dehydro-3-deoxy-D-gluconate 6-phosphate + H2O in the cytosol. 6-phosphogluconate dehydratase (EC 4.2.1.12), encoded by EDO11410_1.
- 2-Dehydro-3-deoxy-D-gluconate 6-phosphate → Glyceraldehyde 3-phosphate + Pyruvate in the cytosol. 2-dehydro-3-deoxy-phosphogluconate aldolase (EC 4.1.2.55), encoded by EDO10383_1.
- Glyceraldehyde 3-phosphate + Sedoheptulose 7-phosphate ⇌ D-Erythrose 4-phosphate + D-Fructose 6-phosphate in the cytosol. Transaldolase (EC 2.2.1.2), encoded by EDO09992_1.
- Sedoheptulose 1,7-bisphosphate ⇌ Dihydroxyacetone phosphate + D-Erythrose 4-phosphate in the cytosol. Sedoheptulose 1,7-bisphosphate D-glyceraldehyde-3-phosphate-lyase (EC 4.1.2.13), no gene assigned.
- D-Erythrose 4-phosphate + D-Xylulose 5-phosphate ⇌ D-Fructose 6-phosphate + Glyceraldehyde 3-phosphate in the cytosol. Transketolase (EC 2.2.1.1), encoded by EDO12564_1.
- Alpha-D-Ribose 5-phosphate + D-Xylulose 5-phosphate ⇌ Glyceraldehyde 3-phosphate + Sedoheptulose 7-phosphate in the cytosol. Transketolase (EC 2.2.1.1), encoded by EDO12564_1.
- ATP + Sedoheptulose 7-phosphate → ADP + H+ + Sedoheptulose 1,7-bisphosphate in the cytosol. Phosphofructokinase (s7p) (EC 2.7.1.11), encoded by EDO12459_1.
- 6-Phospho-D-gluconate + Nicotinamide adenine dinucleotide phosphate → CO2 + Nicotinamide adenine dinucleotide phosphate - reduced + D-Ribulose 5-phosphate in the cytosol. Phosphogluconate dehydrogenase (EC 1.1.1.44), encoded by EDO13747_1.
- D-Ribulose 5-phosphate ⇌ D-Xylulose 5-phosphate in the cytosol. Ribulose 5-phosphate 3-epimerase (EC 5.1.3.1), encoded by EDO13204_1.
- Alpha-D-Ribose 5-phosphate ⇌ D-Ribulose 5-phosphate in the cytosol. Ribose-5-phosphate isomerase (EC 5.3.1.6), encoded by EDO12563_1 or EDO13643_1.
- D-Glucose 6-phosphate ⇌ Beta D glucose 6 phosphate in the cytosol. Glucose 6 phosphate isomerase (EC 5.3.1.9), encoded by EDO11329_1.
- Nicotinamide adenine dinucleotide phosphate + Beta D glucose 6 phosphate → 6-phospho-D-glucono-1,5-lactone + H+ + Nicotinamide adenine dinucleotide phosphate - reduced in the cytosol. Beta-D-Glucose-6-phosphate NADP+ 1-oxoreductase (EC 1.1.1.49), encoded by EDO13746_1.

Subsystem: Pentose phosphate pathway